Glycolysis / Gluconeogenesis in Corynebacterium glutamicum (strain R)
Subsystem of Path2Models BMID000000141340, a genome-scale metabolic model of Corynebacterium glutamicum (strain R). It holds 41 reactions and 62 genes.
The model assigns no subsystems; reactions are grouped by the KEGG pathway of their KEGG reaction, so a group may be only a fragment of its pathway. Arrows are two-way because the pipeline did not curate directions.

1. D-fructose-1,6-bisphosphate D-glyceraldehyde-3-phosphate-lyase (glycerone-phosphate-forming), EC 4.1.2.13
   D-fructofuranose 1,6-bisphosphate(4-) ⇌ D-glyceraldehyde 3-phosphate + glycerone phosphate  (intracellular)
   Genes: cgR_2667 or MetaCyc_GJBE_2793_MONOMER
   KEGG R01068, R01070

2. D-glyceraldehyde-3-phosphate:NAD+ oxidoreductase (phosphorylating), EC 1.2.1.12, 1.2.1.13, 1.2.1.59
   H(+) + NADH(2-) + 3-phosphonato-D-glyceroyl phosphate(4-) ⇌ D-glyceraldehyde 3-phosphate + NAD(+) + phosphate  (intracellular)
   Genes: cgR_1038 or cgR_1636 or MetaCyc_GJBE_1710_MONOMER or MetaCyc_GJBE_1081_MONOMER
   KEGG R01061

3. D-glyceraldehyde-3-phosphate aldose-ketose-isomerase, EC 5.3.1.1
   glycerone phosphate ⇌ D-glyceraldehyde 3-phosphate  (intracellular)
   Genes: cgR_1634 or MetaCyc_GJBE_1708_MONOMER
   KEGG R01015

4. D-glyceraldehyde-3-phosphate:NADP+ oxidoreductase (phosphorylating), EC 1.2.1.13, 1.2.1.59
   H(+) + 3-phosphonato-D-glyceroyl phosphate(4-) + NADPH ⇌ NADP(+) + D-glyceraldehyde 3-phosphate + phosphate  (intracellular)
   Genes: cgR_1038 or cgR_1636 or MetaCyc_GJBE_1710_MONOMER
   KEGG R01063

5. D-glyceraldehyde 3-phosphate:NADP+ oxidoreductase, EC 1.2.1.9
   H2O + NADP(+) + D-glyceraldehyde 3-phosphate ⇌ 2 H(+) + 3-phospho-D-glycerate + NADPH  (intracellular)
   Genes: MetaCyc_GJBE_1710_MONOMER
   KEGG R01058

6. 2-Phospho-D-glycerate 2,3-phosphomutase, EC 5.4.2.1, 5.4.2.4
   3-phospho-D-glycerate ⇌ 2-phospho-D-glycerate  (intracellular)
   Genes: cgR_0474 or cgR_1141 or cgR_2112 or cgR_2233 or cgR_2785 or MetaCyc_GJBE_494_MONOMER
   KEGG R01518

7. 2-phospho-D-glycerate hydro-lyase (phosphoenolpyruvate-forming), EC 4.2.1.11
   H2O + phosphoenolpyruvate ⇌ 2-phospho-D-glycerate  (intracellular)
   Genes: cgR_1071 or MetaCyc_GJBE_1115_MONOMER
   KEGG R00658

8. ATP:3-phospho-D-glycerate 1-phosphotransferase, EC 2.7.2.3
   3-phosphonato-D-glyceroyl phosphate(4-) + ADP ⇌ 3-phospho-D-glycerate + ATP  (intracellular)
   Genes: cgR_1635 or MetaCyc_GJBE_1709_MONOMER
   KEGG R01512

9. Ethanol:NADP+ oxidoreductase, EC 1.1.1.1, 1.1.1.184, 1.1.1.191, 1.1.1.2, 1.1.1.21, 1.1.1.215, 1.1.1.263, 1.1.1.265, 1.1.1.283, 1.1.1.71, 1.1.1.72, 1.1.1.79, 1.1.1.91
   H(+) + NADPH + acetaldehyde ⇌ ethanol + NADP(+)  (intracellular)
   Genes: cgR_0413 or cgR_2695
   KEGG R00746

10. ethanol:NAD+ oxidoreductase, EC 1.1.1.1, 1.1.1.6, 1.1.1.71, 1.1.1.78
   H(+) + NADH(2-) + acetaldehyde ⇌ ethanol + NAD(+)  (intracellular)
   Genes: cgR_2695 or cgR_0413
   KEGG R00754

11. ethanol:cytochrome c oxidoreductase, EC 1.1.2.8
   2 H(+) + 2 ferrocytochrome c + acetaldehyde ⇌ 2 ferricytochrome c + ethanol  (intracellular)
   Genes: cgR_0413 or cgR_2695
   KEGG R05198

12. ethanol:cytochrome c oxidoreductase, EC 1.1.2.7
   2 H(+) + 2 a reduced cytochrome cL + acetaldehyde ⇌ ethanol + 2 Cytochrome cL  (intracellular)
   Genes: cgR_0413 or cgR_2695
   KEGG R09127

13. Acetaldehyde:NAD+ oxidoreductase, EC 1.17.1.4, 1.2.1.18, 1.2.1.19, 1.2.1.21, 1.2.1.22, 1.2.1.24, 1.2.1.28, 1.2.1.3, 1.2.1.31, 1.2.1.32, 1.2.1.36, 1.2.1.39, 1.2.1.41, 1.2.1.46, 1.2.1.47, 1.2.1.48, 1.2.1.5, 1.2.1.69, 1.2.1.8, 1.5.1.12
   H2O + acetaldehyde + NAD(+) ⇌ 2 H(+) + NADH(2-) + acetate  (intracellular)
   Genes: cgR_0018 or cgR_2330 or cgR_2572 or cgR_2686 or cgR_2826 or MetaCyc_GJBE_689_MONOMER
   KEGG R00710

14. Acetaldehyde:NADP+ oxidoreductase, EC 1.2.1.3, 1.2.1.4, 1.2.1.5
   H2O + NADP(+) + acetaldehyde ⇌ 2 H(+) + acetate + NADPH  (intracellular)
   Genes: cgR_0018 or cgR_2330 or cgR_2572 or cgR_2686 or cgR_2826
   KEGG R00711

15. (S)-Lactate:NAD+ oxidoreductase, EC 1.1.1.27
   H(+) + NADH(2-) + pyruvate ⇌ (S)-lactate + NAD(+)  (intracellular)
   Genes: cgR_2812 or cgR_2819 or MetaCyc_GJBE_2943_MONOMER
   KEGG R00703

16. enzyme N6-(dihydrolipoyl)lysine:NAD+ oxidoreductase, EC 1.8.1.4
   H(+) + NADH(2-) + Enzyme N6-(lipoyl)lysine ⇌ dihydrolipoylprotein + NAD(+)  (intracellular)
   Genes: cgR_0439 or cgR_0808 or cgR_1213 or cgR_2087 or cgR_2120
   KEGG R07618

17. acetyl-CoA:enzyme N6-(dihydrolipoyl)lysine S-acetyltransferase, EC 2.3.1.12
   dihydrolipoylprotein + acetyl-CoA(4-) ⇌ CoA + [Dihydrolipoyllysine-residue acetyltransferase] S-acetyldihydrolipoyllysine  (intracellular)
   Genes: cgR_0439 or cgR_0808 or cgR_2120
   KEGG R02569

18. R03270, EC 1.2.4.1
   H(+) + [Dihydrolipoyllysine-residue acetyltransferase] S-acetyldihydrolipoyllysine + Thiamine diphosphate ⇌ 2-Hydroxyethyl-ThPP + Enzyme N6-(lipoyl)lysine  (intracellular)
   Genes: cgR_2120 or cgR_0439 or cgR_0808
   KEGG R03270

19. pyruvate:thiamin diphosphate acetaldehydetransferase (decarboxylating), EC 1.2.4.1, 2.2.1.6, 4.1.1.1
   H(+) + H(+) + pyruvate + Thiamine diphosphate ⇌ CO(2) + 2-Hydroxyethyl-ThPP  (intracellular)
   Genes: cgR_2120 or cgR_1347 or cgR_1348 or cgR_0439 or cgR_0808 or MetaCyc_GJBE_2210_MONOMER or MetaCyc_GJBE_2635_MONOMER
   KEGG R00014

20. GTP:oxaloacetate carboxy-lyase (adding GTP;phosphoenolpyruvate-forming), EC 4.1.1.32
   H(+) + oxaloacetate + GTP ⇌ CO(2) + GDP(2-) + phosphoenolpyruvate  (intracellular)
   Genes: cgR_2751 or cgR_1633 or MetaCyc_GJBE_2882_MONOMER
   KEGG R00431

21. ITP:oxaloacetate carboxy-lyase (adding ITP; phosphoenolpyruvate-forming), EC 4.1.1.32, 4.1.1.49
   H(+) + CO(2) + phosphoenolpyruvate + IDP ⇌ ITP(3-) + oxaloacetate  (intracellular)
   Genes: cgR_2751 or cgR_1633
   KEGG R00726

22. ATP:oxaloacetate carboxy-lyase (transphosphorylating;phosphoenolpyruvate-forming), EC 4.1.1.49
   CO(2) + ADP + phosphoenolpyruvate ⇌ ATP + oxaloacetate  (intracellular)
   Genes: cgR_1633 or cgR_2751
   KEGG R00341

23. pyruvate:ferredoxin 2-oxidoreductase (CoA-acetylating), EC 1.2.7.-, 1.2.7.1
   H(+) + CO(2) + reduced ferredoxin + acetyl-CoA(4-) ⇌ CoA + oxidized ferredoxin + pyruvate  (intracellular)
   Genes: cgR_0439 or cgR_0808 or cgR_2120
   KEGG R01196

24. ATP:pyruvate 2-O-phosphotransferase, EC 2.7.1.40
   pyruvate + ATP ⇌ H(+) + ADP + phosphoenolpyruvate  (intracellular)
   Genes: cgR_1973 or cgR_2811 or cgR_2252 or cgR_0664 or cgR_0665 or MetaCyc_GJBE_2057_MONOMER or MetaCyc_GJBE_2942_MONOMER
   KEGG R00200

25. ATP:D-fructose-6-phosphate 1-phosphotransferase, EC 2.7.1.11
   H(+) + D-fructofuranose 1,6-bisphosphate(4-) + ADP ⇌ ATP + beta-D-fructofuranose 6-phosphate(2-)  (intracellular)
   Genes: cgR_1327 or cgR_1103 or MetaCyc_GJBE_1378_MONOMER
   KEGG R00756, R04779

26. D-Fructose-1,6-bisphosphate 1-phosphohydrolase, EC 3.1.3.11
   H2O + D-fructofuranose 1,6-bisphosphate(4-) ⇌ beta-D-fructofuranose 6-phosphate(2-) + phosphate  (intracellular)
   Genes: cgR_1103 or cgR_1327 or MetaCyc_GJBE_1149_MONOMER
   KEGG R00762, R04780

27. alpha-D-Glucose 6-phosphate ketol-isomerase, EC 5.3.1.9
   beta-D-fructofuranose 6-phosphate(2-) ⇌ alpha-D-glucose 6-phosphate(2-)  (intracellular)
   Genes: cgR_0966 or MetaCyc_GJBE_1008_MONOMER
   KEGG R02740

28. alpha-D-Glucose 1-phosphate 1,6-phosphomutase, EC 5.4.2.10, 5.4.2.2, 5.4.2.5, 5.4.2.6, 5.4.2.8
   alpha-D-glucose 6-phosphate(2-) ⇌ alpha-D-glucose 1-phosphate(2-)  (intracellular)
   Genes: cgR_2446 or MetaCyc_GJBE_888_MONOMER or MetaCyc_GJBE_2555_MONOMER
   KEGG R00959

29. alpha-D-Glucose 6-phosphate ketol-isomerase, EC 5.1.3.15, 5.3.1.9
   alpha-D-glucose 6-phosphate(2-) ⇌ beta-D-glucose 6-phosphate(2-)  (intracellular)
   Genes: cgR_0966 or cgR_2210
   KEGG R02739

30. D-glucose-6-phosphate aldose-ketose-isomerase, EC 5.3.1.9
   beta-D-fructofuranose 6-phosphate(2-) ⇌ beta-D-glucose 6-phosphate(2-)  (intracellular)
   Genes: cgR_0966 or MetaCyc_GJBE_1008_MONOMER
   KEGG R00771, R03321

31. ATP:beta-D-glucose 6-phosphotransferase, EC 2.7.1.1, 2.7.1.2
   H(+) + beta-D-glucose 6-phosphate(2-) + ADP ⇌ beta-D-glucose + ATP  (intracellular)
   Genes: cgR_2067 or cgR_1739
   KEGG R01600

32. Polyphosphate:D-glucose 6-phosphotransferase, EC 2.7.1.63
   beta-D-glucose + an oligophosphate ⇌ an oligophosphate + beta-D-glucose 6-phosphate(2-)  (intracellular)
   Genes: cgR_1739 or cgR_2067
   KEGG R02187

33. Polyphosphate:D-glucose 6-phosphotransferase, EC 2.7.1.63
   an oligophosphate + alpha-D-glucose ⇌ an oligophosphate + alpha-D-glucose 6-phosphate(2-)  (intracellular)
   Genes: cgR_1739 or cgR_2067
   KEGG R02189

34. ATP:alpha-D-glucose 6-phosphotransferase, EC 2.7.1.1, 2.7.1.2
   H(+) + alpha-D-glucose 6-phosphate(2-) + ADP ⇌ ATP + alpha-D-glucose  (intracellular)
   Genes: cgR_2067 or cgR_1739
   KEGG R01786

35. alpha-D-Glucose 6-phosphate phosphohydrolase, EC 3.1.3.9
   H2O + alpha-D-glucose 6-phosphate(2-) ⇌ phosphate + alpha-D-glucose  (intracellular)
   Genes: cgR_1739 or cgR_2067
   KEGG R01788

36. ADP:D-glucose 6-phosphotransferase, EC 2.7.1.147
   H(+) + AMP + alpha-D-glucose 6-phosphate(2-) ⇌ ADP + alpha-D-glucose  (intracellular)
   Genes: cgR_1739 or cgR_2067
   KEGG R09085

37. Arbutin 6-phosphate glucohydrolase, EC 3.2.1.86
   H2O + arbutin 6-phosphate ⇌ hydroquinone + beta-D-glucose 6-phosphate(2-)  (intracellular)
   Genes: cgR_2609 or cgR_2728
   KEGG R05133

38. Salicin 6-phosphate glucohydrolase, EC 3.2.1.86
   H2O + salicin-6-phosphate ⇌ salicyl alcohol + beta-D-glucose 6-phosphate(2-)  (intracellular)
   Genes: cgR_2609 or cgR_2728
   KEGG R05134

39. ADP:D-glucose 6-phosphotransferase, EC 2.7.1.147
   H(+) + AMP + beta-D-glucose 6-phosphate(2-) ⇌ beta-D-glucose + ADP  (intracellular)
   Genes: cgR_1739 or cgR_2067
   KEGG R09086

40. ADP:D-fructose-6-phosphate 1-phosphotransferase, EC 2.7.1.146
   H(+) + AMP + D-fructofuranose 1,6-bisphosphate(4-) ⇌ ADP + beta-D-fructofuranose 6-phosphate(2-)  (intracellular)
   Genes: cgR_1103 or cgR_1327
   KEGG R05805, R09084

41. 3-phospho-D-glycerate 1,2-phosphomutase, EC 5.4.2.1, 5.4.2.4
   H(+) + 2,3-bisphosphonato-D-glycerate(5-) ⇌ 3-phosphonato-D-glyceroyl phosphate(4-)  (intracellular)
   Genes: MetaCyc_GJBE_494_MONOMER
   KEGG R01662